One subsystem of modelGb1_bin43 (Angione-Lab/XTREAM-WP2-metabolic-modelling), a genome-scale metabolic model of an organism or community that the file does not name: 6 reactions and 3 genes.
The model file names no subsystems; reactions are grouped by the subsystem or pathway that their identifiers have in BiGG, VMH, KEGG or MetaCyc, so a group may be only a fragment of its pathway.

reaction | equation | compartment | EC | gene rule | PMID
Gamma glutamyltransferase | Reduced glutathione + H2O <-> Cys Gly + L-Glutamate | extracellular space | 3.4.19.13 | NODE_77795_length_1875_cov_21_602747 | -
Imidazoleglycerol phosphate dehydratase | D-erythro-1-(Imidazol-4-yl)glycerol 3-phosphate -> H2O + 3-(Imidazol-4-yl)-2-oxopropyl phosphate | cytosol | 4.2.1.19 | - | -
Methylmalonate semialdehyde dehydrogenase  acylating | Coenzyme A + S Methylmalonate semialdehyde + Nicotinamide adenine dinucleotide -> CO2 + Nicotinamide adenine dinucleotide - reduced + Propanoyl-CoA | cytosol | - | - | -
Ornithine carbamoyltransferase | Carbamoyl phosphate + L Ornithine <-> L-Citrulline + H+ + Phosphate | cytosol | 2.1.3.3 | NODE_11942_length_5636_cov_25_193155 | -
Phosphoribosyl AMP cyclohydrolase | H2O + 1-(5-Phosphoribosyl)-AMP -> 1-(5-Phosphoribosyl)-5-[(5-phosphoribosylamino)methylideneamino]imidazole-4-carboxamide | cytosol | 3.5.4.19 | - | -
2 keto 4 methylthiobutyrate transamination | 2-keto-4-methylthiobutyrate + L-Aspartate -> L-Methionine + Oxaloacetate | cytosol | - | NODE_2514_length_12881_cov_21_594340 | -

Genes: NODE_77795_length_1875_cov_21_602747, NODE_11942_length_5636_cov_25_193155, NODE_2514_length_12881_cov_21_594340

Subsystem: Amino acids and related molecules